AGORA 1.03 Enterobacter hormaechei YT2: Histidine metabolism
Organism: Enterobacter hormaechei YT2
17 reactions and 21 genes.

- ATP + 5-Phospho-alpha-D-ribose 1-diphosphate => Diphosphate + 1-(5-Phosphoribosyl)-ATP in the cytosol. ATP phosphoribosyltransferase (EC 2.4.2.17), encoded by 1259823.3.peg.983 or 1259823.3.peg.988.
- H2O + 1-(5-Phosphoribosyl)-ATP => H+ + Diphosphate + 1-(5-Phosphoribosyl)-AMP in the cytosol. phosphoribosyl-ATP pyrophosphatase (EC 3.6.1.31), encoded by (g.25881.CDS.1476) and (g.25881.CDS.1476).
- H2O + 1-(5-Phosphoribosyl)-AMP => 1-(5-Phosphoribosyl)-5-[(5-phosphoribosylamino)methylideneamino]imidazole-4-carboxamide in the cytosol. phosphoribosyl-AMP cyclohydrolase (EC 3.5.4.19), encoded by (g.25881.CDS.1476) and (g.25881.CDS.1476).
- 1-(5-Phosphoribosyl)-5-[(5-phosphoribosylamino)methylideneamino]imidazole-4-carboxamide <=> 5-[(5-phospho-1-deoxyribulos-1-ylamino)methylideneamino]-1-(5-phosphoribosyl)imidazole-4-carboxamide in the cytosol. 1-(5-phosphoribosyl)-5-[(5-phosphoribosylamino)methylideneamino)imidazole-4-carboxamide isomerase (EC 5.3.1.16), encoded by g.25881.CDS.1010.
- L-glutamine + 5-[(5-phospho-1-deoxyribulos-1-ylamino)methylideneamino]-1-(5-phosphoribosyl)imidazole-4-carboxamide => 5-Amino-1-(5-Phospho-D-ribosyl)imidazole-4-carboxamide + D-erythro-1-(Imidazol-4-yl)glycerol 3-phosphate + L-glutamate(1-) + H+ in the cytosol. Imidazole-glycerol-3-phosphate synthase (EC 2.4.2.-, 4.1.3.-, 4.3.2.), encoded by 1259823.3.peg.984.
- D-erythro-1-(Imidazol-4-yl)glycerol 3-phosphate => H2O + 3-(Imidazol-4-yl)-2-oxopropyl phosphate in the cytosol. imidazoleglycerol-phosphate dehydratase (EC 4.2.1.19), encoded by 1259823.3.peg.985.
- 2-Oxoglutarate + L-Histidinol phosphate <=> L-glutamate(1-) + 3-(Imidazol-4-yl)-2-oxopropyl phosphate in the cytosol. Histidinol-phosphate aminotransferase (EC 2.6.1.9), encoded by 1259823.3.peg.986.
- H2O + L-Histidinol phosphate => L-Histidinol + phosphate in the cytosol. histidinol-phosphatase (EC 3.1.3.15), encoded by 1259823.3.peg.985.
- H2O + L-Histidinol + 2 NAD+ => 3 H+ + L-histidine + 2 NADH in the cytosol. histidinol dehydrogenase (EC 1.1.1.23), encoded by 1259823.3.peg.412 or 1259823.3.peg.417 or 1259823.3.peg.981 or 1259823.3.peg.987.
- L-histidine => Ammonium + Urocanate in the cytosol. Histidase, encoded by g.25881.CDS.4262.
- H2O + Urocanate => 4-Imidazolone-5-propanoate in the cytosol. Urocanase (EC 4.2.1.49), encoded by g.25881.CDS.4300.
- 4-Imidazolone-5-propanoate + H2O => N-Formimidoyl-L-glutamate + H+ in the cytosol. Imidazolonepropionase (EC 3.5.2, 3.5.2.7), encoded by g.25881.CDS.4025.
- N-Formimidoyl-L-glutamate + H2O + H+ => Formamide + L-glutamate(1-) in the cytosol. formimidoylglutamase (EC 3.5.3.8), encoded by ((g.25881.CDS.4295)) or ((g.25881.CDS.2226)).
- H+ + L-histidine => CO2 + histamium in the cytosol. Histidine Decarboxylase (EC 4.1.1.22, 4.1.1.28), encoded by g.25881.CDS.4371.
- L-Histidinol + NAD+ <=> H+ + L-Histidinal + NADH in the cytosol. L-histidinol:NAD+ oxidoreductase, encoded by ((g.25881.CDS.1400 or g.25881.CDS.224 or g.25881.CDS.323)) or ((g.25881.CDS.224 or g.25881.CDS.323 or g.25881.CDS.1400)).
- H2O + L-Histidinal + NAD+ => 2 H+ + L-histidine + NADH in the cytosol. L-histidinal:NAD+ oxidoreductase, encoded by ((g.25881.CDS.224 or g.25881.CDS.323 or g.25881.CDS.1400)) or ((g.25881.CDS.323 or g.25881.CDS.224 or g.25881.CDS.1400)).
- H2O + imidazole-4-acetaldehyde + NAD+ => 2 H+ + imidazol-4-ylacetate + NADH in the cytosol. Imidazole Acetaldeyde Dehydrogenase (EC 1.2.1.3), encoded by g.25881.CDS.392.

Genes: 1259823.3.peg.983, 1259823.3.peg.988, g.25881.CDS.4295, g.25881.CDS.2226, g.25881.CDS.4262, g.25881.CDS.4371, 1259823.3.peg.412, 1259823.3.peg.417, 1259823.3.peg.981, 1259823.3.peg.987, g.25881.CDS.1400, g.25881.CDS.224, g.25881.CDS.323, 1259823.3.peg.985, 1259823.3.peg.986, 1259823.3.peg.984, g.25881.CDS.392, g.25881.CDS.4025, g.25881.CDS.1476, g.25881.CDS.1010, g.25881.CDS.4300